# De Novo Triacylglycerol Biosynthesis TG(i-22:0/22:0/i-16:0) (SMP0041920, PW042824)

Organism: Homo sapiens
Category: Metabolic

## Description
A triglyceride (TG, triacylglycerol, TAG, or triacylglyceride) is an ester derived from glycerol and three fatty acids. Triglycerides are the main constituents of body fat in humans and other animals, as well as vegetable fat. They are also present in the blood to enable the bidirectional transference of adipose fat and blood glucose from the liver, and are a major component of human skin oils. (Wikipedia) De novo biosynthesis of triglycerides is also known as the phosphatidic acid pathway, and it is mainly associated with the liver and adipose tissue. All membrane-localized enzymes are coloured dark green in the image. First, dihydroxyacetone phosphate (or glycerone phosphate) from glycolysis is used by the cytosolic enzyme glycerol-3-phosphate dehydrogenase [NAD(+)] to synthesize sn-glycerol 3-phosphate. Second, the mitochondrial outer membrane enzyme glycerol-3-phosphate acyltransferase esterifies an acyl-group to the sn-1 position of sn-glycerol 3-phosphate to form 1-acyl-sn-glycerol 3-phosphate (lysophosphatidic acid or LPA). The next three steps are localized to the endoplasmic reticulum membrane. The enzyme 1-acyl-sn-glycerol-3-phosphate acyltransferase converts LPA into phosphatidic acid (1,2-diacyl-sn-glycerol 3-phosphate) by esterifying an acyl-group to the sn-2 position of the glycerol backbone. Next, magnesium-dependent phosphatidate phosphatase catalyzes the conversion of phosphatidic acid into diacylglycerol. Last, the enzyme diacylglycerol O-acyltransferase synthesizes triacylglycerol from diacylglycerol and a fatty acyl-CoA.

## Reactions
1. NADH + Dihydroxyacetone phosphate + Hydrogen Ion => NAD + Glycerol 3-phosphate; catalysed by Glycerol-3-phosphate dehydrogenase [NAD(+)], cytoplasmic (GPD1)
2. Isodocosanoyl-CoA + Glycerol 3-phosphate => Coenzyme A + LPA(i-22:0/0:0); catalysed by Glycerol-3-phosphate acyltransferase 1, mitochondrial (GPAM)
3. LPA(i-22:0/0:0) + Docosanoyl-CoA => Coenzyme A + PA(i-22:0/22:0); catalysed by 1-acyl-sn-glycerol-3-phosphate acyltransferase alpha (AGPAT1)
4. PA(i-22:0/22:0) + Water => Phosphate + DG(i-22:0/22:0/0:0); catalysed by Phosphatidate phosphatase LPIN1 (LPIN1)
5. Isohexadecanoyl-CoA + DG(i-22:0/22:0/0:0) => Coenzyme A + TG(i-22:0/22:0/i-16:0); catalysed by Diacylglycerol O-acyltransferase 1 (DGAT1)

## Linked pathways
Glycolysis via Dihydroxyacetone phosphate

## Proteins
Glycerol-3-phosphate acyltransferase 1, mitochondrial (GPAM, Q9HCL2); Glycerol-3-phosphate dehydrogenase [NAD(+)], cytoplasmic (GPD1, P21695); 1-acyl-sn-glycerol-3-phosphate acyltransferase alpha (AGPAT1, Q99943); Diacylglycerol O-acyltransferase 1 (DGAT1, O75907); Phosphatidate phosphatase LPIN1 (LPIN1, Q14693)

## Metabolites
Coenzyme A; DG(i-22:0/22:0/0:0); Dihydroxyacetone phosphate; Docosanoyl-CoA; Glycerol 3-phosphate; Hydrogen Ion; Isodocosanoyl-CoA; Isohexadecanoyl-CoA; LPA(i-22:0/0:0); NAD; NADH; PA(i-22:0/22:0); Phosphate; TG(i-22:0/22:0/i-16:0); Water

## References
PMID 18238778, PMID 21873652, PMID 16214399, PMID 8944226, PMID 24549054, PMID 7772607, PMID 14702039, PMID 17974005